One subsystem of OcolligataOC4 (maureencarey/paradigm), a genome-scale metabolic model of an organism or community that the file does not name: 3 reactions and 5 genes.
The model file names no subsystems; reactions are grouped by the subsystem or pathway that their identifiers have in BiGG, VMH, KEGG or MetaCyc, so a group may be only a fragment of its pathway.

1. CTP synthase (glutamine), EC 6.3.4.2
   ATP + L-Glutamine + H2O + UTP => ADP + CTP + L-Glutamate + 2 H+ + Phosphate  (cytosol)
   Genes: M896_120320-t26_1-p1

2. Guanylate kinase  GMPdATP, EC 2.7.4.8
   DATP + GMP => DADP + GDP  (cytosol)
   Genes: M896_011150-t26_1-p1

3. YUMP synthetase
   Alpha-D-Ribose 5-phosphate + Uracil => H2O + Pseudouridine 5 phosphate C9H11N2O9P  (cytosol)
   Genes: M896_011500-t26_1-p1 or M896_041330-t26_1-p1 or M896_121490-t26_1-p1

Subsystem: Purine and Pyrimidine Biosynthesis